A KEGG organism pathway
Organism: Brucella suis ZW043 (Prokaryotes > Bacteria > Alphaproteobacteria > Brucella)
Projected from a reference pathway through KEGG orthologs, so not all of it need apply to this organism.

Reaction sequence 1 (genes listed for only part of it):
1) L-Glutamate => 4-Aminobutanoate. Reaction R00261. No gene is listed for this step.
2) 4-Aminobutanoate <=> Succinate semialdehyde. 4-Aminobutanoate + Pyruvate <=> Succinate semialdehyde + L-Alanine (R10178, EC 2.6.1.96). Catalysed by 4-aminobutyrate---pyruvate transaminase: IY71_01070.
3) Succinate semialdehyde => Succinate. Succinate semialdehyde + NAD+ + H2O <=> Succinate + NADH + H+ (R00713, EC 1.2.1.16). Catalysed by succinate-semialdehyde dehydrogenase / glutarate-semialdehyde dehydrogenase: IY71_16355, IY71_07765, IY71_13065, gabD (IY71_08100). Alternatively: Succinate semialdehyde + NADP+ + H2O <=> Succinate + NADPH + H+ (R00714, EC 1.2.1.16, 1.2.1.79). Catalysed by succinate-semialdehyde dehydrogenase / glutarate-semialdehyde dehydrogenase: IY71_16355, IY71_07765, IY71_13065, gabD.

Further reactions:
  L-Glutamate <=> Ammonia + 2-Oxoglutarate. L-Glutamate + NAD+ + H2O <=> 2-Oxoglutarate + Ammonia + NADH + H+ (R00243, EC 1.4.1.2). Catalysed by glutamate dehydrogenase: IY71_08915.
  L-Glutamate <=> Ammonia + 2-Oxoglutarate. L-Glutamate + NADP+ + H2O <=> 2-Oxoglutarate + Ammonia + NADPH + H+ (R00248, EC 1.4.1.13, 1.4.1.4). Catalysed by glutamate dehydrogenase (NADP+): IY71_01245; glutamate synthase (NADPH) large chain: IY71_11370; glutamate synthase (NADPH) small chain: gltD (IY71_11375).
  L-Glutamine + 2-Oxoglutarate => L-Glutamate. 2 L-Glutamate + NADP+ <=> L-Glutamine + 2-Oxoglutarate + NADPH + H+ (R00114, EC 1.4.1.13). Catalysed by glutamate synthase (NADPH) large chain: IY71_11370; glutamate synthase (NADPH) small chain: gltD.
  L-Glutamate => L-Glutamine. ATP + L-Glutamate + Ammonia <=> ADP + Orthophosphate + L-Glutamine (R00253, EC 6.3.1.2). Catalysed by glutamine synthetase: glnA (IY71_04990), IY71_14680, IY71_14840.
  L-Glutamine => Ammonia + L-Glutamate. L-Glutamine + H2O <=> L-Glutamate + Ammonia (R00256, EC 3.5.1.2, 6.3.5.5). Catalysed by glutaminase: IY71_12775; carbamoyl-phosphate synthase large subunit: IY71_07315; carbamoyl-phosphate synthase small subunit: IY71_07295; phosphoribosylformylglycinamidine synthase subunit PurQ / glutaminase: IY71_04200.
  L-Glutamine => Carbamoyl phosphate. 2 ATP + L-Glutamine + HCO3- + H2O <=> 2 ADP + Orthophosphate + L-Glutamate + Carbamoyl phosphate (R00575, EC 6.3.5.5). Catalysed by carbamoyl-phosphate synthase large subunit: IY71_07315; carbamoyl-phosphate synthase small subunit: IY71_07295.
  L-Glutamine => D-Glucosamine 6-phosphate. L-Glutamine + D-Fructose 6-phosphate <=> L-Glutamate + D-Glucosamine 6-phosphate (R00768, EC 2.6.1.16). Catalysed by glutamine---fructose-6-phosphate transaminase (isomerizing): IY71_00690, IY71_13980, IY71_15545.
  L-Glutamine => 5-Phosphoribosylamine. 5-Phosphoribosylamine + Diphosphate + L-Glutamate <=> L-Glutamine + 5-Phospho-alpha-D-ribose 1-diphosphate + H2O (R01072, EC 2.4.2.14). Catalysed by amidophosphoribosyltransferase: IY71_02285.
  (S)-1-Pyrroline-5-carboxylate <=> L-Glutamate. (S)-1-Pyrroline-5-carboxylate + NAD+ + 2 H2O <=> L-Glutamate + NADH + H+ (R00707, EC 1.2.1.88). Catalysed by RHH-type transcriptional regulator, proline utilization regulon repressor / proline dehydrogenase / delta 1-pyrroline-5-carboxylate dehydrogenase: putA (IY71_14635).
  (S)-1-Pyrroline-5-carboxylate <=> L-Glutamate. (S)-1-Pyrroline-5-carboxylate + NADP+ + 2 H2O <=> L-Glutamate + NADPH + H+ (R00708, EC 1.2.1.88). Catalysed by RHH-type transcriptional regulator, proline utilization regulon repressor / proline dehydrogenase / delta 1-pyrroline-5-carboxylate dehydrogenase: putA.
  L-Aspartate <=> Oxaloacetate. L-Aspartate + 2-Oxoglutarate <=> Oxaloacetate + L-Glutamate (R00355, EC 2.6.1.1). Catalysed by aspartate aminotransferase: IY71_07345.
  L-Asparagine => L-Aspartate. L-Asparagine + H2O <=> L-Aspartate + Ammonia (R00485, EC 3.5.1.1). Catalysed by L-asparaginase: IY71_09605, IY71_09615.
  L-Aspartate => Fumarate. L-Aspartate <=> Fumarate + Ammonia (R00490, EC 4.3.1.1). Catalysed by aspartate ammonia-lyase: IY71_09595.
  L-Aspartate => N6-(1,2-Dicarboxyethyl)-AMP. GTP + IMP + L-Aspartate <=> GDP + Orthophosphate + N6-(1,2-Dicarboxyethyl)-AMP (R01135, EC 6.3.4.4). Catalysed by adenylosuccinate synthase: IY71_08300.
  N6-(1,2-Dicarboxyethyl)-AMP => Fumarate. N6-(1,2-Dicarboxyethyl)-AMP <=> Fumarate + AMP (R01083, EC 4.3.2.2). Catalysed by adenylosuccinate lyase: IY71_04235.
  L-Aspartate => N-Carbamoyl-L-aspartate. Carbamoyl phosphate + L-Aspartate <=> Orthophosphate + N-Carbamoyl-L-aspartate (R01397, EC 2.1.3.2). Catalysed by aspartate carbamoyltransferase catalytic subunit: pyrB (IY71_00600), pyrB (IY71_14070).
  L-Aspartate => N-(L-Arginino)succinate. ATP + L-Citrulline + L-Aspartate <=> AMP + Diphosphate + N-(L-Arginino)succinate (R01954, EC 6.3.4.5). Catalysed by argininosuccinate synthase: IY71_00245.
  N-(L-Arginino)succinate => Fumarate. N-(L-Arginino)succinate <=> Fumarate + L-Arginine (R01086, EC 4.3.2.1). Catalysed by argininosuccinate lyase: IY71_09715.

The pathway described above: Alanine, aspartate and glutamate metabolism - Brucella suis ZW043
KEGG pathway bsw00250
Class: Metabolism > Amino acid metabolism
